Arginine and proline metabolism in Peptoniphilus harei (metagenomic species pangenome msp_1168)
Subsystem of Gut microbiome atlas model msp_1168, a genome-scale metabolic model of Peptoniphilus harei (metagenomic species pangenome msp_1168). It holds 23 reactions.
The model file names no subsystems; reactions are grouped by the subsystem or pathway that their identifiers have in BiGG, VMH, KEGG or MetaCyc, so a group may be only a fragment of its pathway.

1. L-Arginine carboxy-lyase, EC 4.1.1.19
   L-Arginine + H+ -> CO2 + Agmatine  (cytosol)

2. Agmatine iminohydrolase, EC 3.5.3.12
   H2O + Agmatine -> NH3 + N-Carbamoylputrescine  (cytosol)

3. N2-Acetyl-L-ornithine amidohydrolase, EC 3.5.1.14, 3.5.1.16
   H2O + N-Acetylornithine -> Acetate + Ornithine  (cytosol)

4. L-Ornithine carboxy-lyase, EC 4.1.1.17
   Ornithine + H+ -> CO2 + Putrescine  (cytosol)

5. putrescine:2-oxoglutarate aminotransferase, EC 2.6.1.29, 2.6.1.82
   2-Oxoglutarate + Putrescine <-> L-Glutamate + 4-Aminobutanal  (cytosol)

6. ATP:L-glutamate 5-phosphotransferase, EC 2.7.2.11
   ATP + L-Glutamate + H+ <-> ADP + L-Glutamyl 5-phosphate  (cytosol)

7. L-Glutamate-5-semialdehyde:NADP+ 5-oxidoreductase (phosphorylationg), EC 1.2.1.41
   NADP + Phosphate + L-Glutamate5-semialdehyde <-> NADPH + L-Glutamyl 5-phosphate  (cytosol)

8. Acetyl-CoA:L-glutamate N-acetyltransferase, EC 2.3.1.1
   Acetyl-CoA + L-Glutamate -> CoA + H+ + N-Acetyl-L-glutamate  (cytosol)

9. ATP:N-acetyl-L-glutamate 5-phosphotransferase, EC 2.7.2.8
   ATP + H+ + N-Acetyl-L-glutamate <-> ADP + n-acetylglutamyl-phosphate  (cytosol)

10. N-Acetyl-L-glutamate-5-semialdehyde:NADP+ 5-oxidoreductase, EC 1.2.1.38
   NADP + Phosphate + 2-Acetamido-5-oxopentanoate <-> NADPH + n-acetylglutamyl-phosphate  (cytosol)

11. N2-Acetyl-L-ornithine:2-oxoglutarate aminotransferase, EC 2.6.1.11
   2-Oxoglutarate + N-Acetylornithine <-> L-Glutamate + 2-Acetamido-5-oxopentanoate  (cytosol)

12. 4-Aminobutyraldehyde:NAD+ oxidoreductase, EC 1.2.1.3
   H2O + NADP + 4-Aminobutanal -> NADPH + 2 H+ + GABA  (cytosol)

13. 4-aminobutanal:NAD+ 1-oxidoreductase, EC 1.2.1.19, 1.2.1.3
   H2O + NAD + 4-Aminobutanal -> NADH + 2 H+ + GABA  (cytosol)

14. L-Ornithine ammonia-lyase(cyclizing), EC 4.3.1.12
   Ornithine -> NH3 + H+ + L-Proline  (cytosol)

15. L-Proline:NAD+ 5-oxidoreductase, EC 1.5.1.2
   NAD + L-Proline <-> NADH + H+ + 1-Pyrroline-5-carboxylate  (cytosol)

16. L-Proline:NADP+ 5-oxidoreductase, EC 1.5.1.2
   NADP + L-Proline <-> NADPH + H+ + 1-Pyrroline-5-carboxylate  (cytosol)

17. Carbamoyl-phosphate:L-ornithine carbamoyltransferase, EC 2.1.3.3
   Ornithine + Carbamoylphosphate -> Phosphate + 2 H+ + Citrulline  (cytosol)

18. succinyl-CoA:L-arginine N2-succinyltransferase, EC 2.3.1.109
   L-Arginine + Succinyl-CoA -> CoA + H+ + N2-Succinyl-L-arginine  (cytosol)

19. 5-Aminopentanoate:lipoate oxidoreductase (cyclizing), EC 1.4.1.12, 1.21.4.1
   H+ + D-Proline + Dihydrolipoate -> 5-Aminopentanoate + Lipoate  (cytosol)

20. 4-Guanidinobutanamide amidohydrolase, EC 3.5.1.4
   H2O + 4-Guanidinobutanamide -> NH3 + 4-Guanidinobutanoate  (cytosol)

21. trans-4-Hydroxy-L-proline:NAD+ 5-oxidoreductase, EC 1.5.1.2, 1.5.1.12
   NAD + trans-4-Hydroxy-L-proline <-> NADH + H+ + 3-Hydroxy-L-1-pyrroline-5-carboxylate  (cytosol)

22. trans-4-Hydroxy-L-proline:NADP+ 5-oxidoreductase, EC 1.5.1.2, 1.5.1.12
   NADP + trans-4-Hydroxy-L-proline <-> NADPH + H+ + 3-Hydroxy-L-1-pyrroline-5-carboxylate  (cytosol)

23. N4-Acetylaminobutanal:NAD+ oxidoreductase, EC 1.2.1.3
   H2O + NAD + N4-Acetylaminobutanal -> NADH + 2 H+ + 4-Acetamidobutanoate  (cytosol)